One subsystem of AGORA2 Salmonella enterica subsp enterica serovar Enteritidis str 8b 1, a genome-scale metabolic model of Salmonella enterica subsp enterica serovar Enteritidis str 8b 1, version 2.01: 14 reactions and 20 genes.

reaction | equation | compartment | EC | gene rule | PMID
4-amino-5-hydroxymethyl-2-methylpyrimidine synthetase | 5-amino-1-(5-phospho-D-ribosyl)imidazole + H2O → 4-Amino-5-hydroxymethyl-2-methylpyrimidine + glycolaldehyde + 0.5 O2 + phosphate | cytosol | - | SEEE8B1_RS42565 | -
hydroxymethylpyrimidine kinase (ATP) | 4-Amino-5-hydroxymethyl-2-methylpyrimidine + ATP → 4-Amino-2-methyl-5-phosphomethylpyrimidine + ADP + H+ | cytosol | 2.7.1.49 | SEEE8B1_RS46580 | -
phosphomethylpyrimidine kinase | 4-Amino-2-methyl-5-phosphomethylpyrimidine + ATP → 2-Methyl-4-amino-5-hydroxymethylpyrimidine diphosphate + ADP | cytosol | 2.7.4.7 | 930769.3.4734_18.peg | -
thiamine-phosphate diphosphorylase | 2-Methyl-4-amino-5-hydroxymethylpyrimidine diphosphate + 4-Methyl-5-(2-phosphoethyl)-thiazole + H+ → Diphosphate + Thiamin monophosphate | cytosol | 2.5.1.3 | SEEE8B1_RS42570 | -
thiamine-phosphate kinase | ATP + Thiamin monophosphate → ADP + Thiamine diphosphate | cytosol | 2.7.4.16 | WP_000742083.1 or SEEE8B1_RS30725 | -
Thiamine-phosphate diphosphorylase | 2-Methyl-4-amino-5-hydroxymethylpyrimidine diphosphate + 4-Methyl-5-[2-(phosphonooxy)ethyl]-1,3-thiazole-2-carboxylate + 2 H+ ⇌ CO2 + Diphosphate + Thiamin monophosphate | cytosol | - | 930769.3.3886_5.peg | -
4-amino-2-methyl-5-phosphomethylpyrimidine synthetase | 5-amino-1-(5-phospho-D-ribosyl)imidazole + H2O + NAD+ → 4-Amino-2-methyl-5-phosphomethylpyrimidine + 2 Formate + 3 H+ + NADH | cytosol | - | - | -
4-amino-2-methyl-5-phosphomethylpyrimidine synthetase | 5-amino-1-(5-phospho-D-ribosyl)imidazole + S-Adenosyl-L-methionine → 4-Amino-2-methyl-5-phosphomethylpyrimidine + carbon monoxide + 5-Deoxyadenosine + Formate + 2 H+ + L-methionine | cytosol | - | 930769.3.3885_16.peg | -
tRNA uracil 4-sulfurtransferase | Adenylyl-[ThiS protein] + S-sulfanylcysteine-[IscS protein] + NADPH ⇌ AMP + HS-[IscS protein] + NADP+ + Thiocarboxy-[ThiS protein] | cytosol | - | 930769.3.1360_21.peg | -
Thiazole synthase | 1-deoxy-D-xylulose 5-phosphate + Iminoglycine + Thiocarboxy-[ThiS protein] ⇌ 2-[(2R,5Z)-2-Carboxy-4-methylthiazol-5(2H)-ylidene]ethyl phosphate + 2 H2O + H+ + [ThiS protein] | cytosol | - | 930769.3.3889.peg | -
thiazole phosphate synthesis | ATP + L-cysteine + 1-deoxy-D-xylulose 5-phosphate + L-tyrosine → 4-Hydroxy-benzyl alcohol + 4-Methyl-5-(2-phosphoethyl)-thiazole + L-alanine + AMP + CO2 + H2O + H+ + Diphosphate | cytosol | - | unknown genes and SEEE8B1_RS42575 and (WP_001166833.1 or SEEE8B1_RS42580) and SEEE8B1_RS42585 | -
thiamine kinase | ATP + Thiamin → ADP + H+ + Thiamin monophosphate | cytosol | 2.7.1.89 | WP_001257327.1 or SEEE8B1_RS45310 | -
thiaminase | H2O + Thiamin → 4-Amino-5-hydroxymethyl-2-methylpyrimidine + 4-Methyl-5-(2-hydroxyethyl)-thiazole + H+ | cytosol | 3.5.99.2 | SEEE8B1_RS31985 or WP_001237059.1 | -
hydroxyethylthiazole kinase | 4-Methyl-5-(2-hydroxyethyl)-thiazole + ATP → 4-Methyl-5-(2-phosphoethyl)-thiazole + ADP + H+ | cytosol | 2.7.1.50 | WP_001182156.1 or SEEE8B1_RS46585 | -

Subsystem: Thiamine metabolism